purine deoxyribonucleosides degradation I in an organism or community that the file does not name
Subsystem of DP (cumbof/muODE), a genome-scale metabolic model of an organism or community that the file does not name. It holds 11 reactions and 1 gene.

1. Adenosine:phosphate alpha-D-ribosyltransferase, EC 2.4.2.1
   Phosphate + Adenosine ⇌ Ribose 1-phosphate + Adenine  (cytosol)
   Genes: DS996359_1_437
   KEGG R01561; MetaNetX MNXR103343

2. Deoxyadenosine:orthophosphate ribosyltransferase, EC 2.4.2.1
   Phosphate + Deoxyadenosine ⇌ Adenine + deoxyribose-1-phosphate  (cytosol)
   Genes: DS996359_1_437
   KEGG R02557; MetaNetX MNXR103344

3. Deoxyguanosine:orthophosphate ribosyltransferase, EC 2.4.2.1
   Phosphate + Deoxyguanosine ⇌ Guanine + deoxyribose-1-phosphate  (cytosol)
   Genes: DS996359_1_437
   KEGG R01969; MetaNetX MNXR103346

4. guanosine:phosphate alpha-D-ribosyltransferase, EC 2.4.2.1
   Phosphate + Guanosine ⇌ Ribose 1-phosphate + Guanine  (cytosol)
   Genes: DS996359_1_437
   KEGG R02147; MetaNetX MNXR103345

5. inosine:phosphate alpha-D-ribosyltransferase, EC 2.4.2.1
   Phosphate + Inosine ⇌ Ribose 1-phosphate + HYXN  (cytosol)
   Genes: DS996359_1_437
   KEGG R01863; MetaNetX MNXR103347

6. Deoxyinosine:orthophosphate ribosyltransferase, EC 2.4.2.1
   Phosphate + Deoxyinosine ⇌ HYXN + deoxyribose-1-phosphate  (cytosol)
   Genes: DS996359_1_437
   KEGG R02748; MetaNetX MNXR103348

7. deoxyuridine:orthophosphate 2-deoxy-D-ribosyltransferase, EC 2.4.2.1
   Phosphate + Deoxyuridine ⇌ Uracil + deoxyribose-1-phosphate  (cytosol)
   Genes: DS996359_1_437
   KEGG R02484; MetaNetX MNXR97818

8. purine-nucleoside:phosphate ribosyltransferase, EC 2.4.2.1
   Phosphate + Nebularine ⇌ Ribose 1-phosphate + Purine  (cytosol)
   Genes: DS996359_1_437
   KEGG R08368; MetaNetX MNXR103350

9. N-Ribosylnicotinamide:orthophosphate ribosyltransferase, EC 2.4.2.1
   Phosphate + N-Ribosylnicotinamide → H+ + Ribose 1-phosphate + Nicotinamide  (cytosol)
   Genes: DS996359_1_437
   KEGG R02294; MetaNetX MNXR103048

10. Nicotinate D-ribonucleoside:orthophosphate ribosyltransferase, EC 2.4.2.1
   Phosphate + Nicotinate D-ribonucleoside → H+ + Ribose 1-phosphate + Niacin  (cytosol)
   Genes: DS996359_1_437
   KEGG R02295; MetaNetX MNXR102011

11. Xanthosine:orthophosphate ribosyltransferase, EC 2.4.2.1
   Phosphate + Xanthosine → Ribose 1-phosphate + XAN  (cytosol)
   Genes: DS996359_1_437
   KEGG R02297; MetaNetX MNXR103349